One subsystem of phaeogem Ectocarpus sp6 SP, a genome-scale metabolic model of Ectocarpus: 5 reactions and 3 genes.

1. rxn11687
   (22S)-22-hydroxy-5α-campestan-3-one + dioxygen + a reduced [NADPH-hemoprotein reductase] -> 3-dehydro-6-deoxoteasterone + an oxidized [NADPH-hemoprotein reductase] + H2O  (cytosol)
   Genes: Ecto_sp6_S_contig76_16722_1

2. 22alpha-hydroxy-campest-4-en-3-one,NADPH:oxygen oxidoreductase (C-23-hydroxylating)
   (22S)-22-hydroxy-campest-4-en-3-one + a reduced [NADPH-hemoprotein reductase] + dioxygen -> (22R,23R)-22,23-dihydroxy-campest-4-en-3-one + an oxidized [NADPH-hemoprotein reductase] + H2O  (cytosol)
   Genes: Ecto_sp6_S_contig76_16722_1

3. rxn11688
   3-epi-6-deoxocathasterone + a reduced [NADPH-hemoprotein reductase] + dioxygen -> 6-deoxotyphasterol + an oxidized [NADPH-hemoprotein reductase] + H2O  (cytosol)
   Genes: Ecto_sp6_S_contig76_16722_1

4. 3-oxosteroid Delta5-Delta4-isomerase
   campesterol -> campest-4-en-3β-ol  (cytosol)
   Genes: (Ecto_sp6_S_contig59_14482_1) or (Ecto_sp6_S_contig2_5890_1)

5. 6-Deoxocathasterone:brassinosteroid C23alpha-hydroxylase
   6-deoxocathasterone + dioxygen + a reduced [NADPH-hemoprotein reductase] -> 6-deoxoteasterone + an oxidized [NADPH-hemoprotein reductase] + H2O  (cytosol)
   Genes: Ecto_sp6_S_contig76_16722_1

Genes: Ecto_sp6_S_contig76_16722_1, Ecto_sp6_S_contig59_14482_1, Ecto_sp6_S_contig2_5890_1

Subsystem: brassinolide biosynthesis II